Central Metabolism in Rhodopseudomonas palustris CGA009
Subsystem of EMBL GEMs Rhodopseudomonas palustris CGA009, a genome-scale metabolic model of Rhodopseudomonas palustris CGA009. It holds 5 reactions and 9 genes.
The model file names no subsystems; reactions are grouped by the subsystem or pathway that their identifiers have in BiGG, VMH, KEGG or MetaCyc, so a group may be only a fragment of its pathway.

- FAD + Glycerol 3-phosphate => Dihydroxyacetone phosphate + FADH2 in the cytosol. Glycerol-3-phosphate dehydrogenase (FAD) (EC 1.1.99.5), encoded by WP_011159944.1.
- Myo-Inositol + NAD+ => H+ + NADH + 2-Inosose in the cytosol. Inositol 2-dehydrogenase (EC 1.1.1.18), encoded by I8G32_RS20505 [WP_011159515_1].
- Acetoacetate + Succinyl-CoA => Acetoacetyl-CoA + Succinate in the cytosol. 3-oxoacid CoA-transferase (Succinyl-CoA: acetoacetate) (EC 2.8.3.5), encoded by I8G32_RS21420 [WP_011159690_1] or I8G32_RS21425 [WP_011159691_1] or I8G32_RS23540 [WP_011160084_1] or (I8G32_RS21420 [WP_011159690_1] and I8G32_RS21425 [WP_011159691_1]).
- ATP + Phosphate + Pyruvate => AMP + H+ + Phosphoenolpyruvate + Diphosphate in the cytosol. Pyruvate,phosphate dikinase. (EC 2.7.9.1), encoded by ppdK [WP_042440827_1].
- CO2 + H2O + D-Ribulose 1,5-bisphosphate => 2 3-Phospho-D-glycerate + 2 H+ in the cytosol. Ribulose-bisphosphate carboxylase (EC 4.1.1.39), encoded by I8G32_RS01365 [WP_011155830_1] or (I8G32_RS07960 [WP_011157118_1] and I8G32_RS07965 [WP_011157119_1]).